Valine, leucine and isoleucine biosynthesis in Paenibacillus beijingensis
Subsystem of KBase model GCF_000961095.1, a genome-scale metabolic model of Paenibacillus beijingensis. It holds 9 reactions and 9 genes.
The model file names no subsystems; reactions are grouped by the subsystem or pathway that their identifiers have in BiGG, VMH, KEGG or MetaCyc, so a group may be only a fragment of its pathway.

- H2O + Acetyl-CoA + 3-Methyl-2-oxobutanoate -> CoA + H+ + 2-Isopropylmalate in the cytosol. acetyl-CoA:3-methyl-2-oxobutanoate C-acetyltransferase (thioester-hydrolysing, carboxymethyl-forming) (EC 2.3.3.13, 4.1.3.12), encoded by VN24_RS04010 and VN24_RS02390. KEGG R01213.
- 2-Isopropylmalate <-> H2O + 2-Isopropylmaleate in the cytosol. 2-Isopropylmalate hydro-lyase (EC 4.2.1.33), encoded by VN24_RS24435 or VN24_RS24440 or (VN24_RS24435 and VN24_RS24440). KEGG R03968.
- 3-Isopropylmalate <-> H2O + 2-Isopropylmaleate in the cytosol. 3-Isopropylmalate hydro-lyase (EC 4.2.1.33), encoded by VN24_RS24435 or VN24_RS24440 or (VN24_RS24435 and VN24_RS24440). KEGG R04001.
- 2-Aceto-2-hydroxybutanoate <-> (R)-3-Hydroxy-3-methyl-2-oxopentanoate in the cytosol. (S)-2-Aceto-2-hydroxybutanoate:NADP+ oxidoreductase (isomerizing) (EC 1.1.1.86, 5.4.99.3), encoded by VN24_RS02395. KEGG R05069.
- NADP + 2,3-Dihydroxy-3-methylvalerate <-> NADPH + H+ + (R)-3-Hydroxy-3-methyl-2-oxopentanoate in the cytosol. (R)-2,3-Dihydroxy-3-methylpentanoate:NADP+ oxidoreductase (isomerizing) (EC 1.1.1.86), encoded by VN24_RS02395. KEGG R05068.
- NAD + 3-Isopropylmalate <-> NADH + H+ + 2-isopropyl-3-oxosuccinate in the cytosol. 3-Isopropylmalate:NAD+ oxidoreductase (EC 1.1.1.85), encoded by VN24_RS02385. KEGG R04426.
- H2O + NAD + L-Isoleucine <-> NADH + NH3 + H+ + 3MOP in the cytosol. L-Isoleucine:NAD+ oxidoreductase(deaminating) (EC 1.4.1.9), encoded by VN24_RS17500. KEGG R02196.
- 2,3-Dihydroxy-3-methylvalerate -> H2O + 3MOP in the cytosol. (R)-2,3-Dihydroxy-3-methylpentanoate hydro-lyase (EC 4.2.1.9), encoded by VN24_RS18100 and VN24_RS16800. KEGG R05070.
- NADP + 2,3-Dihydroxy-isovalerate <-> NADPH + H+ + 2-Oxo-3-hydroxyisovalerate in the cytosol. (R)-2,3-Dihydroxy-3-methylbutanoate:NADP+ oxidoreductase (isomerizing) (EC 1.1.1.86), encoded by VN24_RS02395. KEGG R04440.